Reactions with no subsystem in Lactobacillus acetotolerans (part 2 of 2)
Subsystem of Lactobacillus acetotolerans strain BM-LA14527 (Tjmoutinho/Lactobacillus), a genome-scale metabolic model of Lactobacillus acetotolerans. It holds 254 reactions and 175 genes.

126. 6-methyl-3-oxo-octanoyl-ACP:NADP+ oxidoreductase, EC 1.1.1.0
   NADPH + H+ + 6-methyl-3-oxo-octanoyl-ACP => NADP + 6-methyl-3-hydroxy-octanoyl-ACP  (cytosol)

127. 6-methyl-3-hydroxy-octanoyl-ACP hydro-lyase, EC 4.2.1.0
   6-methyl-3-hydroxy-octanoyl-ACP => H2O + 6-methyl-trans-oct-2-enoyl-ACP  (cytosol)

128. 6-methyl-trans-oct-2-enoyl-ACP:NAD+ oxidoreductase (A-specific), EC 1.3.1.0
   NADH + H+ + 6-methyl-trans-oct-2-enoyl-ACP => NAD + 6-methyl-octanoyl-ACP  (cytosol)
   Genes: 1600_._6_._peg_._935

129. 6-methyl-octanoyl-ACP:malonyl-[acyl-carrier-protein] C-acyltransferase (decarboxylating), EC 2.3.1.0
   Malonyl-acyl-carrierprotein- + 6-methyl-octanoyl-ACP => CO2 + ACP + 8-methyl-3-oxo-decanoyl-ACP  (cytosol)
   Genes: 1600_._6_._peg_._941 and 1600_._6_._peg_._945

130. 8-methyl-3-oxo-decanoyl-ACP:NADP+ oxidoreductase, EC 1.1.1.0
   NADPH + H+ + 8-methyl-3-oxo-decanoyl-ACP => NADP + 8-methyl-3-hydroxy-decanoyl-ACP  (cytosol)

131. 8-methyl-3-hydroxy-decanoyl-ACP hydro-lyase, EC 4.2.1.0
   8-methyl-3-hydroxy-decanoyl-ACP => H2O + 8-methyl-trans-dec-2-enoyl-ACP  (cytosol)

132. 8-methyl-trans-dec-2-enoyl-ACP:NAD+ oxidoreductase (A-specific), EC 1.3.1.0
   NADH + H+ + 8-methyl-trans-dec-2-enoyl-ACP => NAD + 8-methyl-decanoyl-ACP  (cytosol)
   Genes: 1600_._6_._peg_._935

133. 8-methyl-decanoyl-ACP:malonyl-[acyl-carrier-protein] C-acyltransferase (decarboxylating), EC 2.3.1.0
   Malonyl-acyl-carrierprotein- + 8-methyl-decanoyl-ACP => CO2 + ACP + 10-methyl-3-oxo-dodecanoyl-ACP  (cytosol)
   Genes: 1600_._6_._peg_._941 and 1600_._6_._peg_._945

134. 10-methyl-3-oxo-dodecanoyl-ACP:NADP+ oxidoreductase, EC 1.1.1.0
   NADPH + H+ + 10-methyl-3-oxo-dodecanoyl-ACP => NADP + 10-methyl-3-hydroxy-dodecanoyl-ACP  (cytosol)

135. 10-methyl-3-hydroxy-dodecanoyl-ACP hydro-lyase, EC 4.2.1.0
   10-methyl-3-hydroxy-dodecanoyl-ACP => H2O + 10-methyl-trans-dodec-2-enoyl-ACP  (cytosol)

136. 10-methyl-trans-dodec-2-enoyl-ACP:NAD+ oxidoreductase (A-specific), EC 1.3.1.0
   NADH + H+ + 10-methyl-trans-dodec-2-enoyl-ACP => NAD + 10-methyl-dodecanoyl-ACP  (cytosol)
   Genes: 1600_._6_._peg_._935

137. 10-methyl-dodecanoyl-ACP:malonyl-[acyl-carrier-protein] C-acyltransferase (decarboxylating), EC 2.3.1.0
   Malonyl-acyl-carrierprotein- + 10-methyl-dodecanoyl-ACP => CO2 + ACP + 12-methyl-3-oxo-tetra-decanoyl-ACP  (cytosol)
   Genes: 1600_._6_._peg_._941 and 1600_._6_._peg_._945

138. 12-methyl-3-oxo-tetra-decanoyl-ACP:NADP+ oxidoreductase, EC 1.1.1.0
   NADPH + H+ + 12-methyl-3-oxo-tetra-decanoyl-ACP => NADP + 12-methyl-3-hydroxy-tetra-decanoyl-ACP  (cytosol)

139. 12-methyl-3-hydroxy-tetra-decanoyl-ACP hydro-lyase, EC 4.2.1.0
   12-methyl-3-hydroxy-tetra-decanoyl-ACP => H2O + 12-methyl-trans-tetra-dec-2-enoyl-ACP  (cytosol)

140. 12-methyl-trans-tetra-dec-2-enoyl-ACP:NAD+ oxidoreductase (A-specific), EC 1.3.1.0
   NADH + H+ + 12-methyl-trans-tetra-dec-2-enoyl-ACP => NAD + 12-methyl-tetra-decanoyl-ACP  (cytosol)
   Genes: 1600_._6_._peg_._935

141. 12-methyl-tetra-decanoyl-ACP:malonyl-[acyl-carrier-protein] C-acyltransferase (decarboxylating), EC 2.3.1.0
   Malonyl-acyl-carrierprotein- + 12-methyl-tetra-decanoyl-ACP => CO2 + ACP + 14-methyl-3-oxo-hexa-decanoyl-ACP  (cytosol)
   Genes: 1600_._6_._peg_._941 and 1600_._6_._peg_._945

142. 14-methyl-3-oxo-hexa-decanoyl-ACP:NADP+ oxidoreductase, EC 1.1.1.0
   NADPH + H+ + 14-methyl-3-oxo-hexa-decanoyl-ACP => NADP + 14-methyl-3-hydroxy-hexa-decanoyl-ACP  (cytosol)

143. 14-methyl-3-hydroxy-hexa-decanoyl-ACP hydro-lyase, EC 4.2.1.0
   14-methyl-3-hydroxy-hexa-decanoyl-ACP => H2O + 14-methyl-trans-hexa-dec-2-enoyl-ACP  (cytosol)

144. 14-methyl-trans-hexa-dec-2-enoyl-ACP:NAD+ oxidoreductase (A-specific), EC 1.3.1.0
   NADH + H+ + 14-methyl-trans-hexa-dec-2-enoyl-ACP => NAD + 14-methyl-hexa-decanoyl-ACP  (cytosol)
   Genes: 1600_._6_._peg_._935

145. DNA replication
   => DNA replication  (cytosol)
   Genes: (1600_._6_._peg_._438 or 1600_._6_._peg_._506) and (1600_._6_._peg_._521 or 1600_._6_._peg_._918) and 1600_._6_._peg_._1350 and 1600_._6_._peg_._187 and 1600_._6_._peg_._193 and 1600_._6_._peg_._236 and 1600_._6_._peg_._237 and 1600_._6_._peg_._240 and 1600_._6_._peg_._241 and 1600_._6_._peg_._243 and 1600_._6_._peg_._348 and 1600_._6_._peg_._370 and 1600_._6_._peg_._513 and 1600_._6_._peg_._514 and 1600_._6_._peg_._53 and 1600_._6_._peg_._532 and 1600_._6_._peg_._543 and 1600_._6_._peg_._544 and 1600_._6_._peg_._681

146. ATP:guanidinoethyyl-methyl-phosphate phosphotransferase, EC 2.7.3.7
   ATP + Guanidinoethyl methyl phosphate <=> ADP + H+ + N'-Phosphoguanidinoethyl methyl phosphate  (cytosol)
   Genes: 1600_._6_._peg_._85

147. ATP:D-ribose-5-phosphate 1-phosphotransferase, EC 2.7.1.18
   ATP + H+ + ribose-5-phosphate <=> ADP + Ribose 1,5-bisphosphate  (cytosol)
   Genes: 1600_._6_._peg_._951

148. isohexadecanoyl-phosphatidate cytidylyltransferase, EC 2.7.7.41
   CTP + 1,2-diisohexadecanoyl-sn-glycerol 3-phosphate <=> PPi + H+ + CDP-1,2-diisohexadecanoylglycerol  (cytosol)
   Genes: 1600_._6_._peg_._863

149. rxn03463, EC 2.4.99.8
   CMP-N-acetylneuraminate + GT1a <=> CMP + H+ + GQ1  (cytosol)
   Genes: 1600_._6_._peg_._377

150. ATP:nucleoside-phosphate phosphotransferase, EC 2.7.4.4
   ATP + Nucleoside phosphate <=> ADP + NDP  (cytosol)
   Genes: 1600_._6_._peg_._372

151. CDP-diacylglycerol synthetase (n-C14:1), EC 2.7.7.41
   CTP + 1,2-ditetradec-7-enoyl-sn-glycerol 3-phosphate <=> PPi + H+ + CDP-1,2-ditetradec-7-enoylglycerol  (cytosol)
   Genes: 1600_._6_._peg_._863

152. rxn03185, EC 2.4.99.8
   CMP-N-acetylneuraminate + GD1a <=> CMP + H+ + GT1b  (cytosol)
   Genes: 1600_._6_._peg_._377

153. ATP:sedoheptulose 1-phosphotransferase, EC 2.7.1.3
   ATP + Volemulose <=> ADP + Sedoheptulose 1-phosphate  (cytosol)
   Genes: 1600_._6_._peg_._868

154. reduced-riboflavin:NAD+ oxidoreductase, EC 1.5.1.30, 1.5.1.41
   NADH + 2 H+ + Riboflavin <=> NAD + Reduced riboflavin  (cytosol)
   Genes: 1600_._6_._peg_._380

155. NAD kinase (dTTP), EC 2.7.1.23
   NAD + TTP <=> NADP + H+ + dTDP  (cytosol)
   Genes: 1600_._6_._peg_._1447

156. methionyl aminopeptidase
   H2O + gly-pro-L => Glycine + L-Proline  (cytosol)
   Genes: 1600_._6_._peg_._1472

157. isotetradecanoyl-phosphatidate cytidylyltransferase, EC 2.7.7.41
   CTP + 1,2-diisotetradecanoyl-sn-glycerol 3-phosphate <=> PPi + H+ + CDP-1,2-diisotetradecanoylglycerol  (cytosol)
   Genes: 1600_._6_._peg_._863

158. lactate oxidation, EC 1.1.2.3
   L-Lactate + Ubiquinone-8 => Pyruvate + Ubiquinol-8  (cytosol)
   Genes: 1600_._6_._peg_._1089 or 1600_._6_._peg_._134 or 1600_._6_._peg_._1419 or 1600_._6_._peg_._266 or 1600_._6_._peg_._267

159. Biuret amidohydrolase, EC 3.5.1.84
   H2O + H+ + Biuret <=> CO2 + NH3 + Urea  (cytosol)
   Genes: 1600_._6_._peg_._1295 or 1600_._6_._peg_._44

160. 14-methyl-trans-pentadec-2-enoyl-ACP:NAD+ oxidoreductase (A-specific), EC 1.3.1.0
   NADH + H+ + 14-methyl-trans-pentadec-2-enoyl-ACP => NAD + 14-methyl-pentadecanoyl-ACP  (cytosol)
   Genes: 1600_._6_._peg_._935

161. Undecaprenyl-diphospho-N-acetylmuramoyl-(N-acetylglucosamine)-, EC 6.3.1.2
   ATP + NH3 + Undecaprenyl-diphospho-N-acetylmuramoyl-(N-acetylglucosamine)-L-alanyl-D-glutamyl-L-lysyl-D-alanyl-D-alanine => ADP + Phosphate + H+ + Undecaprenyl-diphospho-N-acetylmuramoyl-(N-acetylglucosamine)-L-alanyl-D-glutaminyl-L-lysyl-D-alanyl-D-alanine  (cytosol)
   Genes: 1600_._6_._peg_._122

162. 10-methyl-trans-undec-2-enoyl-ACP:NAD+ oxidoreductase (A-specific), EC 1.3.1.0
   NADH + H+ + 10-methyl-trans-undec-2-enoyl-ACP => NAD + 10-methyl-undecanoyl-ACP  (cytosol)
   Genes: 1600_._6_._peg_._935

163. 10-methyl-undecanoyl-ACP:malonyl-[acyl-carrier-protein] C-acyltransferase (decarboxylating), EC 2.3.1.0
   Malonyl-acyl-carrierprotein- + 10-methyl-undecanoyl-ACP => CO2 + ACP + 12-methyl-3-oxo-tridecanoyl-ACP  (cytosol)
   Genes: 1600_._6_._peg_._941 and 1600_._6_._peg_._945

164. 6-methyl-trans-hept-2-enoyl-ACP:NAD+ oxidoreductase (A-specific), EC 1.3.1.0
   NADH + H+ + 6-methyl-trans-hept-2-enoyl-ACP => NAD + 6-methyl-heptanoyl-ACP  (cytosol)
   Genes: 1600_._6_._peg_._935

165. 6-methyl-heptanoyl-ACP:malonyl-[acyl-carrier-protein] C-acyltransferase (decarboxylating), EC 2.3.1.0
   Malonyl-acyl-carrierprotein- + 6-methyl-heptanoyl-ACP => CO2 + ACP + 8-methyl-3-oxo-nonanoyl-ACP  (cytosol)
   Genes: 1600_._6_._peg_._941 and 1600_._6_._peg_._945

166. guanylate kinase (GMP:dATP)
   H+ + dATP + GMP <=> GDP + dADP  (cytosol)
   Genes: 1600_._6_._peg_._372

167. rxn03282, EC 1.1.1.1
   NAD + 5beta-Cholestane-3alpha,7alpha,26-triol <=> NADH + H+ + 3alpha,7alpha-Dihydroxy-5beta-cholestan-26-al  (cytosol)
   Genes: 1600_._6_._peg_._721

168. Isomaltose 6-alpha-D-glucanohydrolase, EC 3.2.1.10
   H2O + Brachiose => 2 D-Glucose  (cytosol)
   Genes: 1600_._6_._peg_._415

169. Maltodextrin glucosidase (maltopentaose)
   H2O + Maltopentaose <=> D-Glucose + Maltotetraose  (cytosol)
   Genes: 1600_._6_._peg_._415

170. Maltodextrin glucosidase (maltohexaose)
   H2O + Maltohexaose <=> D-Glucose + Maltopentaose  (cytosol)
   Genes: 1600_._6_._peg_._415

171. Maltodextrin glucosidase (maltotetraose)
   H2O + Maltotetraose <=> D-Glucose + Amylotriose  (cytosol)
   Genes: 1600_._6_._peg_._415

172. D-glucose aldose-ketose-isomerase, EC 5.3.1.5
   D-Glucose <=> D-Fructose  (cytosol)
   Genes: 1600_._6_._peg_._1132

173. ATP:D-fructose 6-phosphotransferase, EC 2.7.1.1, 2.7.1.4
   ATP + D-Fructose <=> ADP + H+ + D-fructose-6-phosphate  (cytosol)
   Genes: 1600_._6_._peg_._249

174. ITP:D-fructose-6-phosphate 1-phosphotransferase, EC 2.7.1.11
   ITP + D-fructose-6-phosphate <=> H+ + IDP + D-fructose-1,6-bisphosphate  (cytosol)
   Genes: 1600_._6_._peg_._216 or 1600_._6_._peg_._217

175. UTP:D-fructose-6-phosphate 1-phosphotransferase, EC 2.7.1.11
   UTP + D-fructose-6-phosphate <=> UDP + H+ + D-fructose-1,6-bisphosphate  (cytosol)
   Genes: 1600_._6_._peg_._216 or 1600_._6_._peg_._217

176. ADP:D-fructose-6-phosphate 1-phosphotransferase, EC 2.7.1.146
   ADP + D-fructose-6-phosphate <=> AMP + 2 H+ + D-fructose-1,6-bisphosphate  (cytosol)
   Genes: 1600_._6_._peg_._94

177. CTP:D-fructose-6-phosphate 1-phosphotransferase, EC 2.7.1.11
   CTP + D-fructose-6-phosphate <=> H+ + CDP + D-fructose-1,6-bisphosphate  (cytosol)
   Genes: 1600_._6_._peg_._216 or 1600_._6_._peg_._217

178. D-Mannitol-1-phosphate:NAD+ 5-oxidoreductase, EC 1.1.1.17
   NAD + D-mannitol-1-phosphate <=> NADH + H+ + D-fructose-6-phosphate  (cytosol)
   Genes: 1600_._6_._peg_._474 or 1600_._6_._peg_._474

179. D-mannose-6-phosphate aldose-ketose-isomerase, EC 5.3.1.8
   D-mannose-6-phosphate <=> D-fructose-6-phosphate  (cytosol)
   Genes: 1600_._6_._peg_._1125

180. D-glucose-6-phosphate aldose-ketose-isomerase, EC 5.3.1.9
   D-glucose-6-phosphate <=> D-fructose-6-phosphate  (cytosol)
   Genes: 1600_._6_._peg_._1132

181. Maltodextrin glucosidase (maltoheptaose)
   H2O + Maltoheptaose <=> D-Glucose + Maltohexaose  (cytosol)
   Genes: 1600_._6_._peg_._415

182. RNA transcription
   => RNA transcription  (cytosol)
   Genes: 1600_._6_._peg_._1057 and 1600_._6_._peg_._233 and 1600_._6_._peg_._286 and 1600_._6_._peg_._318 and 1600_._6_._peg_._319 and 1600_._6_._peg_._349 and 1600_._6_._peg_._817 and 1600_._6_._peg_._818 and 1600_._6_._peg_._858

183. CDP-diacylglycerol synthetase (n-C12:0), EC 2.7.7.41
   CTP + 1,2-didodecanoyl-sn-glycerol 3-phosphate <=> PPi + H+ + CDP-1,2-didodecanoylglycerol  (cytosol)
   Genes: 1600_._6_._peg_._863

184. alpha-D-Hexose 1-phosphate 1,6-phosphomutase, EC 5.4.2.2
   alpha-D-Hexose 1-phosphate <=> alpha-D-Hexose 6-phosphate  (cytosol)
   Genes: 1600_._6_._peg_._418

185. aminopeptidase, EC 3.4.13.18
   H2O + Ala-Leu => L-Alanine + L-Leucine  (cytosol)
   Genes: 1600_._6_._peg_._1472

186. isotetradecanoyl-lipoteichoic acid synthesis (n=24), linked, unsubstituted, EC 2.7.8.12
   24 CDPglycerol + Diglucosyl-1,2 diisotetradecanoylglycerol <=> 24 CMP + 24 H+ + Isotetradecanoyllipoteichoic acid (n=24), linked, unsubstituted  (cytosol)
   Genes: 1600_._6_._peg_._686

187. isotetradecanoyl-lipoteichoic acid synthesis (n=24), unlinked, D-alanine substituted
   24 ATP + 24 D-Alanine + Isotetradecanoyllipoteichoic acid (n=24), linked, unsubstituted => 24 PPi + 24 AMP + 48 H+ + Isotetradecanoyllipoteichoic acid (n=24), linked, D-alanine substituted  (cytosol)
   Genes: 1600_._6_._peg_._1579

188. isotetradecanoyl-lipoteichoic acid synthesis (n=24), linked, glucose substituted, EC 2.4.1.52
   24 UDP-glucose + Isotetradecanoyllipoteichoic acid (n=24), linked, unsubstituted <=> 24 UDP + Isotetradecanoyllipoteichoic acid (n=24), linked, glucose substituted  (cytosol)
   Genes: 1600_._6_._peg_._1308

189. Secondary_alcohol:NAD+ oxidoreductase, EC 1.1.1.1
   NAD + Secondary alcohol <=> NADH + H+ + Ketone  (cytosol)
   Genes: 1600_._6_._peg_._721

190. Protein biosynthesis
   => Protein biosynthesis  (cytosol)
   Genes: (1600_._6_._peg_._246 or 1600_._6_._peg_._247) and 1600_._6_._peg_._1013 and 1600_._6_._peg_._1059 and 1600_._6_._peg_._1060 and 1600_._6_._peg_._1066 and 1600_._6_._peg_._1072 and 1600_._6_._peg_._1073 and 1600_._6_._peg_._1145 and 1600_._6_._peg_._1211 and 1600_._6_._peg_._1212 and 1600_._6_._peg_._1278 and 1600_._6_._peg_._1279 and 1600_._6_._peg_._130 and 1600_._6_._peg_._1327 and 1600_._6_._peg_._1335 and 1600_._6_._peg_._1346 and 1600_._6_._peg_._1347 and 1600_._6_._peg_._1349 and 1600_._6_._peg_._136 and 1600_._6_._peg_._137 and 1600_._6_._peg_._1373 and 1600_._6_._peg_._1383 and 1600_._6_._peg_._165 and 1600_._6_._peg_._234 and 1600_._6_._peg_._242 and 1600_._6_._peg_._244 and 1600_._6_._peg_._256 and 1600_._6_._peg_._260 and 1600_._6_._peg_._273 and 1600_._6_._peg_._28 and 1600_._6_._peg_._285 and 1600_._6_._peg_._287 and 1600_._6_._peg_._288 and 1600_._6_._peg_._289 and 1600_._6_._peg_._293 and 1600_._6_._peg_._294 and 1600_._6_._peg_._295 and 1600_._6_._peg_._296 and 1600_._6_._peg_._297 and 1600_._6_._peg_._298 and 1600_._6_._peg_._299 and 1600_._6_._peg_._300 and 1600_._6_._peg_._301 and 1600_._6_._peg_._302 and 1600_._6_._peg_._303 and 1600_._6_._peg_._304 and 1600_._6_._peg_._305 and 1600_._6_._peg_._306 and 1600_._6_._peg_._307 and 1600_._6_._peg_._308 and 1600_._6_._peg_._309 and 1600_._6_._peg_._310 and 1600_._6_._peg_._311 and 1600_._6_._peg_._312 and 1600_._6_._peg_._313 and 1600_._6_._peg_._315 and 1600_._6_._peg_._316 and 1600_._6_._peg_._322 and 1600_._6_._peg_._339 and 1600_._6_._peg_._343 and 1600_._6_._peg_._362 and 1600_._6_._peg_._369 and 1600_._6_._peg_._384 and 1600_._6_._peg_._385 and 1600_._6_._peg_._4 and 1600_._6_._peg_._456 and 1600_._6_._peg_._503 and 1600_._6_._peg_._54 and 1600_._6_._peg_._55 and 1600_._6_._peg_._576 and 1600_._6_._peg_._676 and 1600_._6_._peg_._677 and 1600_._6_._peg_._678 and 1600_._6_._peg_._974 and 1600_._6_._peg_._997

191. CDP-diacylglycerol synthetase (n-C16:1), EC 2.7.7.41
   CTP + 1,2-dihexadec-9-enoyl-sn-glycerol 3-phosphate <=> PPi + H+ + CDP-1,2-dihexadec-9-enoylglycerol  (cytosol)
   Genes: 1600_._6_._peg_._863

192. anteisopentadecanoyl-phosphatidate cytidylyltransferase, EC 2.7.7.41
   CTP + 1,2-dianteisopentadecanoyl-sn-glycerol 3-phosphate <=> PPi + H+ + CDP-1,2-dianteisopentadecanoylglycerol  (cytosol)
   Genes: 1600_._6_._peg_._863

193. Maltodextrin glucosidase (dextrin)
   5 H2O + Dextrin => 6 D-Glucose  (cytosol)
   Genes: 1600_._6_._peg_._415

194. UDPglucosamine 4-epimerase, EC 5.1.3.16
   UDP-glucosamine <=> UDP-galactosamine  (cytosol)
   Genes: 1600_._6_._peg_._713

195. Arbutin 6-phosphate glucohydrolase, EC 3.2.1.86
   H2O + Arbutin-6P <=> D-glucose-6-phosphate + Quinol  (cytosol)
   Genes: 1600_._6_._peg_._1154 or 1600_._6_._peg_._489 or 1600_._6_._peg_._646 or 1600_._6_._peg_._716

196. 6-phospho-beta-glucosidase
   H2O + Salicin-6P => D-glucose-6-phosphate + Saligenin  (cytosol)
   Genes: 1600_._6_._peg_._1154 or 1600_._6_._peg_._489 or 1600_._6_._peg_._646 or 1600_._6_._peg_._716

197. citrate oxaloacetate-lyase (forming acetate from the pro-S carboxymethyl group of citrate), EC 4.1.3.6
   Citrate <=> Acetate + Oxaloacetate  (cytosol)
   Genes: (1600_._6_._peg_._1082 or 1600_._6_._peg_._1083) or 1600_._6_._peg_._1081 or 1600_._6_._peg_._1084

198. ATP:erythritol 4-phosphotransferase, EC 2.7.1.27
   ATP + Phycite <=> ADP + D-Erythritol 4-phosphate  (cytosol)
   Genes: 1600_._6_._peg_._401

199. 3-Oxooctodecanoyl-ACP:malonyl-[acyl-carrier-protein] C-acyltransferase (decarboxylating), EC 2.3.1.0
   hexadecanoyl-acp + Malonyl-acyl-carrierprotein- => CO2 + ACP + 3-Oxooctodecanoyl-ACP  (cytosol)
   Genes: 1600_._6_._peg_._941 and 1600_._6_._peg_._945

200. rxn04132
   H2O + 5-Hydroxyisourate => CO2 + H+ + (R)-Allantoin  (cytosol)

201. anteisopentadecanoyl-lipoteichoic acid synthesis (n=24), linked, unsubstituted, EC 2.7.8.12
   24 CDPglycerol + Diglucosyl-1,2 dianteisopentadecanoylglycerol <=> 24 CMP + 24 H+ + Anteisopentadecanoyllipoteichoic acid (n=24), linked, unsubstituted  (cytosol)
   Genes: 1600_._6_._peg_._686

202. anteisopentadecanoyl-lipoteichoic acid synthesis (n=24), linked, glucose substituted, EC 2.4.1.52
   24 UDP-glucose + Anteisopentadecanoyllipoteichoic acid (n=24), linked, unsubstituted <=> 24 UDP + Anteisopentadecanoyllipoteichoic acid (n=24), linked, glucose substituted  (cytosol)
   Genes: 1600_._6_._peg_._1308

203. anteisopentadecanoyl-lipoteichoic acid synthesis (n=24), unlinked, D-alanine substituted
   24 ATP + 24 D-Alanine + Anteisopentadecanoyllipoteichoic acid (n=24), linked, unsubstituted => 24 PPi + 24 AMP + 47 H+ + Anteisopentadecanoyllipoteichoic acid (n=24), linked, D-alanine substituted  (cytosol)
   Genes: 1600_._6_._peg_._1579

204. ATP:protein-L-histidine N(pi)-phosphotransferase, EC 2.7.13.1
   ATP + Protein histidine <=> ADP + H+ + Protein N-pros-phosphohistidine  (cytosol)
   Genes: 1600_._6_._peg_._706

205. CDP-diacylglycerol synthetase (n-C18:1), EC 2.7.7.41
   CTP + 1,2-dioctadec-11-enoyl-sn-glycerol 3-phosphate <=> PPi + H+ + CDP-1,2-dioctadec-11-enoylglycerol  (cytosol)
   Genes: 1600_._6_._peg_._863

206. rxn06750, EC 2.4.99.8
   CMP-N-acetylneuraminate + GM2 <=> CMP + H+ + GD2  (cytosol)
   Genes: 1600_._6_._peg_._377

207. CDP-diacylglycerol synthetase (n-C16:0), EC 2.7.7.41
   CTP + 1,2-dihexadecanoyl-sn-glycerol 3-phosphate <=> PPi + H+ + CDP-1,2-dihexadecanoylglycerol  (cytosol)
   Genes: 1600_._6_._peg_._863

208. 4-methyl-trans-pent-2-enoyl-ACP:NAD+ oxidoreductase (A-specific), EC 1.3.1.0
   NADH + H+ + 4-methyl-trans-pent-2-enoyl-ACP => NAD + 4-methyl-pentanoyl-ACP  (cytosol)
   Genes: 1600_._6_._peg_._935

209. 4-methyl-pentanoyl-ACP:malonyl-[acyl-carrier-protein] C-acyltransferase (decarboxylating), EC 2.3.1.0
   Malonyl-acyl-carrierprotein- + 4-methyl-pentanoyl-ACP => CO2 + ACP + 6-methyl-3-oxo-heptanoyl-ACP  (cytosol)
   Genes: 1600_._6_._peg_._941 and 1600_._6_._peg_._945

210. 12-methyl-trans-tridec-2-enoyl-ACP:NAD+ oxidoreductase (A-specific), EC 1.3.1.0
   NADH + H+ + 12-methyl-trans-tridec-2-enoyl-ACP => NAD + 12-methyl-tridecanoyl-ACP  (cytosol)
   Genes: 1600_._6_._peg_._935

211. 12-methyl-tridecanoyl-ACP:malonyl-[acyl-carrier-protein] C-acyltransferase (decarboxylating), EC 2.3.1.0
   Malonyl-acyl-carrierprotein- + 12-methyl-tridecanoyl-ACP => CO2 + ACP + 14-methyl-3-oxo-pentadecanoyl-ACP  (cytosol)
   Genes: 1600_._6_._peg_._941 and 1600_._6_._peg_._945

212. [Protein]-L-serine epimerase, EC 5.1.1.16
   Protein serine <=> [Protein]-D-serine  (cytosol)
   Genes: 1600_._6_._peg_._157

213. ADP:D-ribose-5-phosphate adenylyltransferase, EC 2.7.7.35
   ADP + ribose-5-phosphate <=> Phosphate + ADPribose  (cytosol)
   Genes: 1600_._6_._peg_._1306

214. isopentadecanoyl-lipoteichoic acid synthesis (n=24), linked, unsubstituted, EC 2.7.8.12
   24 CDPglycerol + Diglucosyl-1,2 diisopentadecanoylglycerol <=> 24 CMP + 24 H+ + Isopentadecanoyllipoteichoic acid (n=24), linked, unsubstituted  (cytosol)
   Genes: 1600_._6_._peg_._686

215. isopentadecanoyl-lipoteichoic acid synthesis (n=24), linked, glucose substituted, EC 2.4.1.52
   24 UDP-glucose + Isopentadecanoyllipoteichoic acid (n=24), linked, unsubstituted <=> 24 UDP + Isopentadecanoyllipoteichoic acid (n=24), linked, glucose substituted  (cytosol)
   Genes: 1600_._6_._peg_._1308

216. isopentadecanoyl-lipoteichoic acid synthesis (n=24), unlinked, D-alanine substituted
   24 ATP + 24 D-Alanine + Isopentadecanoyllipoteichoic acid (n=24), linked, unsubstituted => 24 PPi + 24 AMP + 48 H+ + Isopentadecanoyllipoteichoic acid (n=24), linked, D-alanine substituted  (cytosol)
   Genes: 1600_._6_._peg_._1579

217. CMP-N-acetylneuraminate:alpha-N-acetylneuraminyl-2,3-beta-D-galactoside alpha-2,8-N-acetylneuraminyltransferase, EC 2.4.99.8
   CMP-N-acetylneuraminate + alpha-N-Acetylneuraminyl-2,3-beta-D-galactosyl-R <=> CMP + H+ + alpha-N-Acetylneuraminyl-2,8-alpha-N-acetylneuraminyl-2,3-beta-D- galactosyl-R  (cytosol)
   Genes: 1600_._6_._peg_._377

218. Lysolecithin 2,3-acylmutase, EC 5.4.1.1
   3-Lysolecithin <=> 2-Lysolecithin  (cytosol)
   Genes: 1600_._6_._peg_._471

219. isopentadecanoyl-phosphatidate cytidylyltransferase, EC 2.7.7.41
   CTP + 1,2-diisopentadecanoyl-sn-glycerol 3-phosphate <=> PPi + H+ + CDP-1,2-diisopentadecanoylglycerol  (cytosol)
   Genes: 1600_._6_._peg_._863

220. 6-phospho-beta-D-glucosyl-(1->4)-D-glucose 6-phosphoglucohydrolase, EC 3.2.1.86
   H2O + cellobiose 6-phoshate => D-Glucose + D-glucose-6-phosphate  (cytosol)
   Genes: (1600_._6_._peg_._1154 or 1600_._6_._peg_._489 or 1600_._6_._peg_._646 or 1600_._6_._peg_._716) or (1600_._6_._peg_._1154 or 1600_._6_._peg_._489 or 1600_._6_._peg_._646 or 1600_._6_._peg_._716)

221. 8-methyl-trans-non-2-enoyl-ACP:NAD+ oxidoreductase (A-specific), EC 1.3.1.0
   NADH + H+ + 8-methyl-trans-non-2-enoyl-ACP => NAD + 8-methyl-nonanoyl-ACP  (cytosol)
   Genes: 1600_._6_._peg_._935

222. 8-methyl-nonanoyl-ACP:malonyl-[acyl-carrier-protein] C-acyltransferase (decarboxylating), EC 2.3.1.0
   Malonyl-acyl-carrierprotein- + 8-methyl-nonanoyl-ACP => CO2 + ACP + 10-methyl-3-oxo-undecanoyl-ACP  (cytosol)
   Genes: 1600_._6_._peg_._941 and 1600_._6_._peg_._945

223. myristoyl-lipoteichoic acid synthesis (n=24), linked, unsubstituted, EC 2.7.8.12
   24 CDPglycerol + Diglucosyl-1,2 dimyristoylglycerol <=> 24 CMP + 24 H+ + Myristoyllipoteichoic acid (n=24), linked, unsubstituted  (cytosol)
   Genes: 1600_._6_._peg_._686

224. myristoyl-lipoteichoic acid synthesis (n=24), unlinked, D-alanine substituted
   24 ATP + 24 D-Alanine + Myristoyllipoteichoic acid (n=24), linked, unsubstituted => 24 PPi + 24 AMP + 50 H+ + Myristoyllipoteichoic acid (n=24), linked, D-alanine substituted  (cytosol)
   Genes: 1600_._6_._peg_._1579

225. myristoyl-lipoteichoic acid synthesis (n=24), linked, glucose substituted, EC 2.4.1.52
   24 UDP-glucose + Myristoyllipoteichoic acid (n=24), linked, unsubstituted <=> 24 UDP + Myristoyllipoteichoic acid (n=24), linked, glucose substituted  (cytosol)
   Genes: 1600_._6_._peg_._1308

226. Undecaprenyl-diphospho-N-acetylmuramoyl-(N-acetylglucosamine)-, EC 6.3.1.2
   ATP + NH3 + Undecaprenyl-diphospho-N-acetylmuramoyl--N-acetylglucosamine-L-ala-D-glu-meso-2-6-diaminopimeloyl-D-ala-D-ala => ADP + Phosphate + H+ + Undecaprenyl-diphospho-N-acetylmuramoyl-(N-acetylglucosamine)-L-alanyl-D-glutaminyl-meso-2,6-diaminopimeloyl-D-alanyl-D-alanine  (cytosol)
   Genes: 1600_._6_._peg_._122

227. CDP-glycerol:poly(glycerophosphate) glycerophosphotransferase, EC 2.7.8.12
   45 CDPglycerol + N-Acetyl-beta-D-mannosaminyl-1,4-N-acetyl-D- glucosaminyldiphosphoundecaprenol <=> 45 CMP + 45 H+ + Prenol-45n teichoic acid  (cytosol)
   Genes: 1600_._6_._peg_._686 and 1600_._6_._peg_._686

228. Poly(glycerol-phosphate) alpha-glucosyltransferase, EC 2.4.1.52
   45 UDP-glucose + Prenol-45n teichoic acid <=> 45 UDP + Prenol-45n teichoic acid-glucose substituted  (cytosol)
   Genes: 1600_._6_._peg_._1308

229. D-alanine-poly(phosphoribitol) ligase, EC 6.1.1.13
   45 ATP + 45 D-Alanine + Prenol-45n teichoic acid => 45 PPi + 45 AMP + 90 H+ + Prenol-45n teichoic acid-alanine substituted  (cytosol)
   Genes: 1600_._6_._peg_._1576 and 1600_._6_._peg_._1577 and 1600_._6_._peg_._1579

230. adenylate kinase (Inorganic triphosphate)
   AMP + Triphosphate <=> ADP + PPi  (cytosol)
   Genes: 1600_._6_._peg_._291

231. rxn04133
   H2O + 5-Hydroxyisourate => CO2 + H+ + Allantoin  (cytosol)

232. palmitoyl-lipoteichoic acid synthesis (n=24), linked, unsubstituted, EC 2.7.8.12
   24 CDPglycerol + Diglucosyl-1,2 dipalmitoylglycerol <=> 24 CMP + 24 H+ + Palmitoyllipoteichoic acid (n=24), linked, unsubstituted  (cytosol)
   Genes: 1600_._6_._peg_._686

233. palmitoyl-lipoteichoic acid synthesis (n=24), linked, glucose substituted, EC 2.4.1.52
   24 UDP-glucose + Palmitoyllipoteichoic acid (n=24), linked, unsubstituted <=> 24 UDP + Palmitoyllipoteichoic acid (n=24), linked, glucose substituted  (cytosol)
   Genes: 1600_._6_._peg_._1308

234. palmitoyl-lipoteichoic acid synthesis (n=24), unlinked, D-alanine substituted
   24 ATP + 24 D-Alanine + Palmitoyllipoteichoic acid (n=24), linked, unsubstituted => 24 PPi + 24 AMP + 48 H+ + Palmitoyllipoteichoic acid (n=24), linked, D-alanine substituted  (cytosol)
   Genes: 1600_._6_._peg_._1579

235. hydrogen peroxide reductase (thioredoxin), EC 1.11.1.-
   H2O2 + trdrd => 2 H2O + trdox  (cytosol)
   Genes: Thioredoxin

236. trans-Octodec-2-enoyl-ACP:NAD+ oxidoreductase (A-specific), EC 1.3.1.0
   NADH + H+ + trans-Octodec-2-enoyl-ACP => NAD + Octodecanoyl-ACP  (cytosol)
   Genes: 1600_._6_._peg_._935

237. rxn06759, EC 2.4.99.8
   CMP-N-acetylneuraminate + GM1 <=> CMP + H+ + GD1b  (cytosol)
   Genes: 1600_._6_._peg_._377

238. CDP-diacylglycerol synthetase (n-C14:0), EC 2.7.7.41
   CTP + 1,2-ditetradecanoyl-sn-glycerol 3-phosphate <=> PPi + H+ + CDP-1,2-ditetradecanoylglycerol  (cytosol)
   Genes: 1600_._6_._peg_._863

239. 2-octaprenyl-6-methoxyphenol hydroxylase
   O2 + 2-Octaprenyl-6-methoxyphenol => H2O + 2-Octaprenyl-6-methoxy-1,4-benzoquinone  (cytosol)

240. TECA4S
   H2O + 30 UDP-glucose + 30 UDP-N-acetyl-D-galactosamine => 30 UDP + 30 H+ + 30 UMP + tcam  (cytosol)

241. trans-hexaprenyltranstransferase, EC 2.5.1.-, 2.5.1.30
   Isopentenyldiphosphate + all-trans-Hexaprenyl diphosphate => PPi + H+ + all-trans-Heptaprenyl diphosphate  (cytosol)

242. rxn12008, EC 2.5.1.-
   Isopentenyldiphosphate + all-trans-Heptaprenyl diphosphate => PPi + H+ + Farnesylfarnesylgeraniol  (cytosol)

243. Lysophospholipase L1 (2-acylglycerophosphoglycerol, n-C18:0) (periplasm), EC 3.1.1.5
   H+ + ocdca + Glycerophosphoglycerol => H2O + 1-Acyl-sn-glycero-3-phosphoglycerol octadecanoyl  (cytosol)

244. Phospholipase A2 (phosphatidylglycerol, n-C18:0) (periplasm), EC 3.1.1.4
   H+ + ocdca + 1-Acyl-sn-glycero-3-phosphoglycerol octadecanoyl => H2O + Phosphatidylglycerol dioctadecanoyl  (cytosol)

245. stearoyl-cardiolipin synthase
   2 Phosphatidylglycerol dioctadecanoyl => Glycerol + Stearoylcardiolipin (B. subtilis)  (cytosol)

246. 2-octaprenylphenol hydroxylase
   O2 + 2 2-Octaprenylphenol => 2 2-Octaprenyl-6-hydroxyphenol  (cytosol)

247. Lysophospholipase L2 (2-acylglycerophosphoethanolamine, n-C18:0), EC 3.1.1.5
   H+ + Glycerophosphoethanolamine + ocdca => H2O + 2-Acyl-sn-glycero-3-phosphoethanolamine (n-C18:0)  (cytosol)

248. Phospholipase A1 (phosphatidylethanolamine, n-C18:0) (periplasm), EC 3.1.1.32
   H+ + ocdca + 2-Acyl-sn-glycero-3-phosphoethanolamine (n-C18:0) => H2O + phosphatidylethanolamine dioctadecanoyl  (cytosol)

249. biotin-carboxyl-carrier-protein:carbon-dioxide ligase (ADP-forming), EC 6.3.4.14
   ATP + H2CO3 + Holo-[carboxylase] <=> ADP + Phosphate + H+ + Carboxybiotin-carboxyl-carrier protein  (cytosol)
   Genes: 1600_._6_._peg_._933 and 1600_._6_._peg_._938

250. Acetyl-CoA:carbon-dioxide ligase (ADP-forming), EC 6.4.1.2
   Acetyl-CoA + Carboxybiotin-carboxyl-carrier protein => Malonyl-CoA + Holo-[carboxylase]  (cytosol)
   Genes: 1600_._6_._peg_._936 and 1600_._6_._peg_._937

251. L-Lactate dehydrogenase (menaquinone), EC 1.1.2.3
   L-Lactate + Menaquinone 8 => Pyruvate + Menaquinol 8  (cytosol)
   Genes: 1600_._6_._peg_._1089 or 1600_._6_._peg_._134 or 1600_._6_._peg_._1419 or 1600_._6_._peg_._266 or 1600_._6_._peg_._267

252. S-adenosylmethione:2-demthylmenaquinone methyltransferase (menaquinone 7)
   S-Adenosyl-homocysteine + H+ + Menaquinone 7 => S-Adenosyl-L-methionine + 2dmmq7  (cytosol)

253. S-adenosylmethione:2-demethylmenaquinone methyltransferase
   S-Adenosyl-L-methionine + 2-Demethylmenaquinone 8 => S-Adenosyl-homocysteine + H+ + Menaquinone 8  (cytosol)

254. 1,4-dihydroxy-2-naphthoate octaprenyltransferase
   NADH + CO2 + PPi + H+ + 2dmmq7 => NAD + 1-4-Dihydroxy-2-naphthoate + all-trans-Heptaprenyl diphosphate  (cytosol)